290338.8 (emmamglass/ProbioticsAndWomensHealth): One carbon pool by folate
Organism: Citrobacter koseri ATCC BAA-895
14 reactions and 16 genes.
The model file names no subsystems; reactions are grouped by the subsystem or pathway that their identifiers have in BiGG, VMH, KEGG or MetaCyc, so a group may be only a fragment of its pathway.
Identifiers like lpil:LIP_0154 are KEGG genes, often of other species, which seem to stand in for this genome's matching genes.

reaction | equation | compartment | EC | gene rule | PMID
rxn32228_c: 5-Formyltetrahydrofolate Cyclo-Ligase | 5-Formyltetrahydrofolate + ATP => 5-10-Methenyltetrahydrofolate + ADP + Phosphate | cytosol | 6.3.3.2 | lpil:LIP_0154 or cko:CKO_04277 or thep:DYI95_002260 | -
rxn35246_c: Methenyltetrahydrofolate Cyclohydrolase | H+ + 10-Formyltetrahydrofolate <=> H2O + 5-10-Methenyltetrahydrofolate | cytosol | 3.5.4.9 | cko:CKO_02629 | -
rxn32777_c: Methylenetetrahydrofolate Dehydrogenase (Nadp+) | NADPH + 5-10-Methenyltetrahydrofolate <=> NADP + 5-10-Methylenetetrahydrofolate | cytosol | 1.5.1.5 | cko:CKO_02629 | -
rxn35346_c: 5-Methyltetrahydrofolate:Nad+ Oxidoreductase | NADH + H+ + 5-10-Methylenetetrahydrofolate <=> 5-Methyltetrahydrofolate + NAD | cytosol | 1.5.1.20 | cko:CKO_03051 | -
rxn31870_c: 5,10-methylenetetrahydrofolate reductase (FADH)-(NADP) | NADPH + H+ + 5-10-Methylenetetrahydrofolate <=> NADP + 5-Methyltetrahydrofolate | cytosol | 1.5.1.20 | cko:CKO_03051 | -
rxn35343_c: N2-Formyl-N1-(5-phospho-D-ribosyl)glycinamide formyltransferase | 2 H+ + Tetrahydrofolate + N-Formyl-GAR <=> H2O + 5-10-Methenyltetrahydrofolate + GAR | cytosol | 2.1.2.2 | cko:CKO_01117 or cko:CKO_00289 | -
rxn24149_c: RXN-6321 | H+ + 5-Formyltetrahydrofolate => H2O + 5-10-Methenyltetrahydrofolate | cytosol | 2.1.2.10 | cko:CKO_04269 or mym:A176_000558 | -
rxn30128_c: 10-Formyltetrahydrofolate:L-methionyl-tRNA N-formyltransferase | L-Methionyl-tRNA + 10-Formyltetrahydrofolate <=> N-Formylmethionyl-tRNA + H+ + Tetrahydrofolate | cytosol | 2.1.2.9 | sbz:A464_3483 or tmr:Tmar_0918 or srb:P148_SR1C001G0826 or para:BTO02_28405 | -
rxn32434_c: 5,6,7,8-Tetrahydrofolate:NAD+ oxidoreductase | NADH + H+ + Dihydrofolate <=> NAD + Tetrahydrofolate | cytosol | 1.5.1.3 | cko:CKO_01615 or this:HZT40_08735 or cko:CKO_03333 | -
rxn30104_c: 5,6,7,8-tetrahydrofolate:NADP+ oxidoreductase | NADP + Tetrahydrofolate <=> NADPH + H+ + Dihydrofolate | cytosol | 1.5.1.3 | cko:CKO_01615 or this:HZT40_08735 or cko:CKO_03333 | -
rxn01601_c: Dihydrofolate:NAD+ oxidoreductase | NAD + Dihydrofolate <=> NADH + H+ + Folate | cytosol | 1.5.1.3 | this:HZT40_08735 or cko:CKO_03333 | -
rxn12649_c: 5,6,7,8-Tetrahydrofolate:Nadp+ Oxidoreductase | Folate + 2 NADPH + 2 H+ <=> 2 NADP + Tetrahydrofolate | cytosol | 1.5.1.3 | this:HZT40_08735 or cko:CKO_03333 | -
rxn14120_c: 5,6,7,8-Tetrahydrofolate:NAD+ oxidoreductase | 2 NAD + Tetrahydrofolate <=> 2 NADH + 2 H+ + Folate | cytosol | 1.5.1.3 | this:HZT40_08735 or cko:CKO_03333 | -
rxn01602_c: Dihydrofolate:NADP+ oxidoreductase | NADP + Dihydrofolate <=> NADPH + H+ + Folate | cytosol | 1.5.1.3 | this:HZT40_08735 or cko:CKO_03333 | -

Genes: lpil:LIP_0154, cko:CKO_04277, thep:DYI95_002260, cko:CKO_03051, cko:CKO_01615, this:HZT40_08735, cko:CKO_03333, cko:CKO_04269, mym:A176_000558, cko:CKO_02629, sbz:A464_3483, tmr:Tmar_0918, srb:P148_SR1C001G0826, para:BTO02_28405, cko:CKO_01117, cko:CKO_00289